Biotin metabolism - Leptolyngbya sp. 15MV
KEGG pathway lepv00780
Organism: Leptolyngbya sp. 15MV (Prokaryotes > Bacteria > Cyanobacteriota > Leptolyngbya)
The steps and any description are KEGG's general ones. This genome's genes are matched to them by orthology.
Only part of this genome's gene assignments is listed here.
Class: Metabolism > Metabolism of cofactors and vitamins

## Reactions
- 3-Ketoglutaryl-[acp] methyl ester => 3-Hydroxyglutaryl-[acp] methyl ester. 3-Ketoglutaryl-[acp] methyl ester + NADPH + H+ <=> 3-Hydroxyglutaryl-[acp] methyl ester + NADP+ (R10116, EC 1.1.1.100). Catalysed by 3-oxoacyl-[acyl-carrier protein] reductase: J4558_11470.
- Enoylglutaryl-[acp] methyl ester => Glutaryl-[acp] methyl ester. Enoylglutaryl-[acp] methyl ester + NADPH + H+ <=> Glutaryl-[acp] methyl ester + NADP+ (R10118, EC 1.3.1.10). Catalysed by enoyl-[acyl-carrier protein] reductase I: fabI (J4558_00300).
- 3-Ketopimeloyl-[acp] methyl ester => 3-Hydroxypimeloyl-[acp] methyl ester. 3-Ketopimeloyl-[acp] methyl ester + NADPH + H+ <=> 3-Hydroxypimeloyl-[acp] methyl ester + NADP+ (R10120, EC 1.1.1.100). Catalysed by 3-oxoacyl-[acyl-carrier protein] reductase: J4558_11470.
- Enoylpimeloyl-[acp] methyl ester => Pimeloyl-[acyl-carrier protein] methyl ester. Enoylpimeloyl-[acp] methyl ester + NADPH + H+ <=> Pimeloyl-[acyl-carrier protein] methyl ester + NADP+ (R10122, EC 1.3.1.10). Catalysed by enoyl-[acyl-carrier protein] reductase I: fabI.
- Dethiobiotin => Biotin. Dethiobiotin + Sulfur donor + 2 S-Adenosyl-L-methionine + 2 e- + 2 H+ <=> Biotin + 2 L-Methionine + 2 5'-Deoxyadenosine (R01078, EC 2.8.1.6). Catalysed by biotin synthase: bioB (J4558_05085).
- Biotin => Biotinyl-5'-AMP. ATP + Biotin <=> Diphosphate + Biotinyl-5'-AMP (R01074, EC 6.3.4.15). Catalysed by BirA family transcriptional regulator, biotin operon repressor / biotin---[acetyl-CoA-carboxylase] ligase: J4558_17585.
- Biotinyl-5'-AMP => Holo-[carboxylase]. Biotinyl-5'-AMP + Apo-[carboxylase] <=> AMP + Holo-[carboxylase] (R05145, EC 6.3.4.15). Catalysed by BirA family transcriptional regulator, biotin operon repressor / biotin---[acetyl-CoA-carboxylase] ligase: J4558_17585.
